Glyoxylate and dicarboxylate metabolism in Candidatus Kinetoplastibacterium blastocrithidii TCC012E
Subsystem of Path2Models BMID000000142680, a genome-scale metabolic model of Candidatus Kinetoplastibacterium blastocrithidii TCC012E. It holds 3 reactions and 2 genes.
The model assigns no subsystems; reactions are grouped by the KEGG pathway of their KEGG reaction, so a group may be only a fragment of its pathway. Arrows are two-way because the pipeline did not curate directions.

1. 2-Phosphoglycolate phosphohydrolase, EC 3.1.3.18
   H2O + 2-phosphonatoglycolate(3-) <-> glycolate + phosphate  (intracellular)
   Genes: BCUE_0254

2. 5,10-Methylenetetrahydrofolate:glycine hydroxymethyltransferase, EC 2.1.2.1
   (6R)-5,10-methylenetetrahydrofolate + H2O + glycine <-> L-serine + (6S)-5,6,7,8-tetrahydrofolate  (intracellular)
   Genes: BCUE_0023

3. L-Serine:glyoxylate aminotransferase, EC 2.6.1.45
   L-serine + glyoxylate <-> glycine + 3-hydroxypyruvate  (intracellular)
   Genes: BCUE_0023

Genes: BCUE_0023, BCUE_0254